# Cardiolipin Biosynthesis CL(i-15:0/a-17:0/21:0/25:0) (PW374836)

Organism: Homo sapiens
Category: Metabolic

## Description
Cardiolipin (CL) is an important component of the inner mitochondrial membrane where it constitutes about 20% of the total lipid composition. It is essential for the optimal function of numerous enzymes that are involved in mitochondrial energy metabolism (Wikipedia). Cardiolipin biosynthesis occurs mainly in the mitochondria, but there also exists an alternative synthesis route for CDP-diacylglycerol that takes place in the endoplasmic reticulum. This second route may supplement this pathway. All membrane-localized enzymes are coloured dark green in the image. First, dihydroxyacetone phosphate (or glycerone phosphate) from glycolysis is used by the cytosolic enzyme glycerol-3-phosphate dehydrogenase [NAD(+)] to synthesize sn-glycerol 3-phosphate. Second, the mitochondrial outer membrane enzyme glycerol-3-phosphate acyltransferase esterifies an acyl-group to the sn-1 position of sn-glycerol 3-phosphate to form 1-acyl-sn-glycerol 3-phosphate (lysophosphatidic acid or LPA). Third, the enzyme 1-acyl-sn-glycerol-3-phosphate acyltransferase converts LPA into phosphatidic acid (PA or 1,2-diacyl-sn-glycerol 3-phosphate) by esterifying an acyl-group to the sn-2 position of the glycerol backbone. PA is then transferred to the inner mitochondrial membrane to continue cardiolipin synthesis. Fourth, magnesium-dependent phosphatidate cytidylyltransferase catalyzes the conversion of PA into CDP-diacylglycerol. Fifth, CDP-diacylglycerol--glycerol-3-phosphate 3-phosphatidyltransferase synthesizes phosphatidylglycerophosphate (PGP). Sixth, phosphatidylglycerophosphatase and protein-tyrosine phosphatase dephosphorylates PGP to form phosphatidylglycerol (PG). Last, cardiolipin synthase catalyzes the synthesis of cardiolipin by transferring a phosphatidyl group from a second CDP-diacylglycerol to PG. It requires a divalent metal cation cofactor.

## Reactions among these elements
1. Dihydroxyacetone phosphate + NADH => Glycerol 3-phosphate + NAD; enzyme: Glycerol-3-phosphate dehydrogenase [NAD(+)], cytoplasmic (GPD1)
2. Isopentadecanoyl-CoA + Glycerol 3-phosphate => Coenzyme A + LysoPA(i-15:0/0:0); enzyme: Glycerol-3-phosphate acyltransferase

## Proteins
Glycerol-3-phosphate dehydrogenase [NAD(+)], cytoplasmic (GPD1, P21695); 1-Acyl-sn-glycerol-3-phosphate acyltransferase epsilon (AGPAT5, Q9NUQ2); Phosphatidate cytidylyltransferase 2 (CDS2, O95674); CDP-diacylglycerol--glycerol-3-phosphate 3-phosphatidyltransferase, mitochondrial (PGS1, Q32NB8); Phosphatidylglycerophosphatase and protein-tyrosine phosphatase 1 (PTPMT1, Q8WUK0); Cardiolipin synthase (CRLS1, Q9UJA2); Glycerol-3-phosphate acyltransferase

## Genes in the diagram
GPAM

## Metabolites
Anteisoheptadecanoyl-CoA; CDP-DG(i-15:0/a-17:0); Coenzyme A; Cytidine monophosphate; Cytidine triphosphate; Dihydroxyacetone phosphate; Glycerol 3-phosphate; Hydrogen Ion; Isopentadecanoyl-CoA; LysoPA(i-15:0/0:0); NAD; NADH; PG(16:0/16:0); Phosphate; Pyrophosphate; Water

## References
PMID 16678169, PMID 21173190, PMID 22409430, PMID 16460752